One subsystem of EMBL GEMs Megasphaera micronuciformis F0359, a genome-scale metabolic model of Megasphaera micronuciformis F0359: 29 reactions and 16 genes.
The model file names no subsystems; reactions are grouped by the subsystem or pathway that their identifiers have in BiGG, VMH, KEGG or MetaCyc, so a group may be only a fragment of its pathway.

reaction | equation | compartment | EC | gene rule | PMID
Acetaldehyde reversible transport | Acetaldehyde [extracellular space] ⇌ Acetaldehyde [cytosol] | several | - | none (spontaneous) | -
L alanine reversible transport via proton symport | L-Alanine [extracellular space] + H+ [extracellular space] ⇌ L-Alanine [cytosol] + H+ [cytosol] | several | - | WP_006941845.1 | -
Alanine-Sodium symporter | L-Alanine [extracellular space] + Sodium [extracellular space] → L-Alanine [cytosol] + Sodium [cytosol] | several | - | WP_040773421.1 | -
L arganine reversible transport via proton symport | L-Arginine [extracellular space] + H+ [extracellular space] → L-Arginine [cytosol] + H+ [cytosol] | several | - | WP_006942375.1 | -
ARGtiDF | L-Arginine [extracellular space] ⇌ L-Arginine [cytosol] | several | - | WP_006941168.1 | -
Benzoate transport (diffusion) | Benzoate [extracellular space] ⇌ Benzoate [cytosol] | several | - | none (spontaneous) | -
Lysine/Cadaverine antiporter | 1,5-Diaminopentane [cytosol] + H+ [extracellular space] + L-Lysine [extracellular space] → H+ [cytosol] + L-Lysine [cytosol] + 1,5-Diaminopentane [extracellular space] | several | - | - | -
LYStiDF | L-Lysine [extracellular space] ⇌ L-Lysine [cytosol] | several | - | WP_006941168.1 | -
Choline transport via proton symport | Choline [extracellular space] + H+ [extracellular space] ⇌ Choline [cytosol] + H+ [cytosol] | several | - | - | -
CO2 transporter via diffusion | CO2 [extracellular space] ⇌ CO2 [cytosol] | several | - | none (spontaneous) | -
D lactate transport via proton symport | H+ [extracellular space] + D-Lactate [extracellular space] ⇌ H+ [cytosol] + D-Lactate [cytosol] | several | - | WP_006942361.1 | -
Glycine reversible transport via proton symport | Glycine [extracellular space] + H+ [extracellular space] ⇌ Glycine [cytosol] + H+ [cytosol] | several | - | WP_040773993.1 | -
Guanine reversible transport via proton symport | Guanine [extracellular space] + H+ [extracellular space] → Guanine [cytosol] + H+ [cytosol] | several | - | WP_006942514.1 | -
H2O transport via diffusion | H2O [extracellular space] ⇌ H2O [cytosol] | several | - | none (spontaneous) | -
H2St | Hydrogen sulfide [extracellular space] ⇌ Hydrogen sulfide [cytosol] | several | - | none (spontaneous) | -
Hypoxanthine reversible transport via proton symport | H+ [extracellular space] + Hypoxanthine [extracellular space] → H+ [cytosol] + Hypoxanthine [cytosol] | several | - | WP_006942514.1 | -
Potassium reversible transport  via proton symport | H+ [extracellular space] + Potassium [extracellular space] → H+ [cytosol] + Potassium [cytosol] | several | - | WP_006942453.1 or WP_006942454.1 | -
L lysine reversible transport via proton symport | H+ [extracellular space] + L-Lysine [extracellular space] → H+ [cytosol] + L-Lysine [cytosol] | several | - | WP_006941568.1 | -
Sodium proton antiporter  HNA is 11 | Sodium [cytosol] + H+ [extracellular space] → H+ [cytosol] + Sodium [extracellular space] | several | - | WP_006941881.1 | -
Ammonia reversible transport | Ammonium [extracellular space] ⇌ Ammonium [cytosol] | several | - | none (spontaneous) | -
Nmntp | H+ [extracellular space] + NMN [extracellular space] → H+ [cytosol] + NMN [cytosol] | several | - | WP_040773268.1 | -
O2 transport  diffusion | O2 [extracellular space] ⇌ O2 [cytosol] | several | - | none (spontaneous) | -
Phosphate reversible transport via symport | H+ [extracellular space] + Phosphate [extracellular space] ⇌ H+ [cytosol] + Phosphate [cytosol] | several | - | WP_006941530.1 | -
L proline reversible transport via proton symport | H+ [extracellular space] + L-Proline [extracellular space] ⇌ H+ [cytosol] + L-Proline [cytosol] | several | - | WP_006941174.1 | -
Putrescine transport in via proton symport, reversible | H+ [extracellular space] + Putrescine [extracellular space] → H+ [cytosol] + Putrescine [cytosol] | several | - | WP_040774565.1 | -
Putrescine/ornithine antiporter | Ornithine [cytosol] + Putrescine [extracellular space] ⇌ Putrescine [cytosol] + Ornithine [extracellular space] | several | - | WP_006941107.1 or WP_040774565.1 | -
Ornithine transport via diffusion | Ornithine [extracellular space] ⇌ Ornithine [cytosol] | several | - | WP_006941168.1 | -
Spermidine transport out via proton antiport | Spermidine [cytosol] + H+ [extracellular space] → H+ [cytosol] + Spermidine [extracellular space] | several | - | - | -
Urea transport via facilitate diffusion | Urea [extracellular space] ⇌ Urea [cytosol] | several | - | - | -

Subsystem: Transport, extracellular